328814.965 (emmamglass/ProbioticsAndWomensHealth): Primary bile acid biosynthesis
Organism: Alistipes shahii
4 reactions and 1 gene.
The model file names no subsystems; reactions are grouped by the subsystem or pathway that their identifiers have in BiGG, VMH, KEGG or MetaCyc, so a group may be only a fragment of its pathway.
The model names genes by KEGG entries, such as apra:G3A50_02730. These are probably homologs, not this organism's own genes.

- Glycochenodeoxycholate + H2O ⇌ Chenodiol + Glycine in the cytosol. Glycochenodeoxycholate amidohydrolase (EC 3.5.1.24), encoded by apra:G3A50_02730.
- Glycocholate + H2O ⇌ Cholate + Glycine in the cytosol. Glycocholate amidohydrolase (EC 3.5.1.24), encoded by apra:G3A50_02730.
- Taurocholate + H2O ⇌ Taurine + Cholate in the cytosol. Taurocholate amidohydrolase (EC 3.5.1.24), encoded by apra:G3A50_02730.
- Taurochenodeoxycholate + H2O ⇌ Taurine + Chenodiol in the cytosol. chenodeoxycholoyltaurine amidohydrolase (EC 3.5.1.24, 3.5.1.74), encoded by apra:G3A50_02730.